AGORA 1.03 Bacteroides fragilis NCTC 9343: Lipopolysaccharide biosynthesis
Organism: Bacteroides fragilis NCTC 9343
30 reactions and 11 genes.

reaction | equation | compartment | EC | gene rule | PMID
3-deoxy-D-manno-octulosonic-acid 8-phosphate synthease, reversible | D-Arabinose 5-phosphate + Water + Phosphoenolpyruvate <=> 3-Deoxy-D-manno-octulosonate 8-phosphate + hydrogenphosphate | cytosol | - | 6666666.58860.peg.948 | -
3-deoxy-manno-octulosonate-8-phosphatase | Water + 3-Deoxy-D-manno-octulosonate 8-phosphate => 3-Deoxy-D-manno-2-octulosonate + hydrogenphosphate | cytosol | 3.1.3.45 | 6666666.58860.peg.3242 | -
3-deoxy-manno-octulosonate cytidylyltransferase | CTP + 3-Deoxy-D-manno-2-octulosonate => CMP-3-deoxy-D-manno-octulosonate + Diphosphate | cytosol | 2.7.7.38 | 6666666.58860.peg.2317 | -
3-deoxy-D-manno-octulosonic acid transferase | CMP-3-deoxy-D-manno-octulosonate + KDO-lipid IV(A) <=> CMP + proton + KDO(2)-lipid IV(A) | cytosol | - | - | -
Endotoxin Synthesis (lauroyl transferase) | Dodecanoyl-ACP (n-C12:0ACP) + KDO(2)-lipid IV(A) => acyl carrier protein + KDO(2)-lipid IV(A) with laurate | cytosol | 2.3.1.241 | 6666666.58860.peg.3799 | -
Endotoxin Synthesis (myristoyl transferase) | KDO(2)-lipid IV(A) with laurate + Myristoyl-ACP (n-C14:0ACP) => acyl carrier protein + KDO(2)-lipid (A) | cytosol | 2.3.1.243 | - | -
heptosyltransferase I (LPS core synthesis) | ADP-L-glycero-D-manno-heptose + KDO(2)-lipid (A) => ADP + proton + heptosyl-kdo2-lipidA | cytosol | 2.4 | - | -
heptosyltransferase II (LPS core synthesis) | ADP-L-glycero-D-manno-heptose + heptosyl-kdo2-lipidA => ADP + proton + heptosyl-heptosyl-kdo2-lipidA | cytosol | 2 | - | -
LPS heptose kinase I (LPS core synthesis) | ATP + heptosyl-heptosyl-kdo2-lipidA => ADP + proton + phospho-heptosyl-heptosyl-kdo2-lipidA | cytosol | - | - | -
heptosyltransferase III (LPS core synthesis) | ADP-L-glycero-D-manno-heptose + phospho-heptosyl-heptosyl-kdo2-lipidA => ADP + proton + heptosyl-phospho-heptosyl-heptosyl-kdo2-lipidA | cytosol | - | - | -
LPS heptose kinase II (LPS core synthesis) | ATP + heptosyl-phospho-heptosyl-heptosyl-kdo2-lipidA => ADP + proton + phospho-heptosyl-phospho-heptosyl-heptosyl-kdo2-lipidA | cytosol | - | - | -
3-deoxy-D-manno-octulosonic acid transferase III (LPS core biosynthesis) | CMP-3-deoxy-D-manno-octulosonate + phospho-heptosyl-phospho-heptosyl-heptosyl-kdo2-lipidA => CMP + proton + kdo-phospho-heptosyl-phospho-heptosyl-heptosyl-kdo2-lipidA | cytosol | - | - | -
rhamnosyltransferase I (LPS core biosynthesis) | dTDP-L-rhamnose + kdo-phospho-heptosyl-phospho-heptosyl-heptosyl-kdo2-lipidA => dTDP + proton + inner core oligosaccharide lipid A (E coli) | cytosol | - | - | -
glucosyltransferase I (LPS core synthesis) | inner core oligosaccharide lipid A (E coli) + UDPglucose => glucosyl-inner core oligosaccharide lipid A + proton + UDP | cytosol | - | - | -
galactosyltransferase I (LPS core synthesis) | glucosyl-inner core oligosaccharide lipid A + UDPglucose => galactosyl-glucosyl-inner core oligosaccharide lipid A + proton + UDP | cytosol | - | - | -
glucosyltransferase II (LPS core synthesis) | galactosyl-glucosyl-inner core oligosaccharide lipid A + UDPglucose => glucosyl-galactosyl-glucosyl-inner core oligosaccharide lipid A + proton + UDP | cytosol | - | - | -
glucosyltransferase III (LPS core synthesis) | glucosyl-galactosyl-glucosyl-inner core oligosaccharide lipid A + UDPglucose => glucosyl-glucosyl-galactosyl-glucosyl-inner core oligosaccharide lipid A + proton + UDP | cytosol | - | - | -
heptosyltransferase IV (LPS core synthesis) | ADP-L-glycero-D-manno-heptose + glucosyl-glucosyl-galactosyl-glucosyl-inner core oligosaccharide lipid A => ADP + core oligosaccharide lipid A + proton | cytosol | 2.4.1.56 | - | -
3-deoxy-D-manno-octulosonic acid transferase | CMP-3-deoxy-D-manno-octulosonate + 2,3,23-Tetrakis(beta-hydroxymyristoyl)-D-glucosaminyl-1,6-beta-D-glucosamine 1,4-bisphosphate => CMP + proton + KDO-lipid IV(A) | cytosol | 2.4.99.12 | - | -
sedoheptulose 7-phosphate isomerase (reversible) | Sedoheptulose 7-phosphate <=> D-Glycero-D-manno-heptose 7-phosphate | cytosol | - | - | -
D-glycero-D-manno-heptose 7-phosphate kinase | ATP + D-Glycero-D-manno-heptose 7-phosphate => ADP + D-Glycero-D-manno-heptose 1,7-bisphosphate + proton | cytosol | - | - | -
D-glycero-D-manno-heptose 1,7-bisphosphate phosphatase | D-Glycero-D-manno-heptose 1,7-bisphosphate + Water => D-Glycero-D-manno-heptose 1-phosphate + hydrogenphosphate | cytosol | - | - | -
D-glycero-D-manno-hepose 1-phosphate adenyltransferase | ATP + D-Glycero-D-manno-heptose 1-phosphate + proton => ADP-D-glycero-D-manno-heptose + Diphosphate | cytosol | 2.7.7.70 | - | -
ADP-D-glycero-D-manno-heptose epimerase | ADP-D-glycero-D-manno-heptose => ADP-L-glycero-D-manno-heptose | cytosol | 5.1.3.20 | - | -
dTDP-4-dehydrorhamnose reductase, reversible | dTDP-4-dehydro-6-deoxy-L-mannose(2-) + proton + Nicotinamide adenine dinucleotide phosphate - reduced <=> dTDP-L-rhamnose + Nicotinamide adenine dinucleotide phosphate | cytosol | - | 6666666.58860.peg.1295 or 6666666.58860.peg.1931 or 6666666.58860.peg.2288 | -
UDP-3-O-acetylglucosamine deacetylase | Water + UDP-3-O-(3-hydroxytetradecanoyl)-N-acetylglucosamine => acetate + UDP-3-O-(3-hydroxytetradecanoyl)-D-glucosamine | cytosol | 3.5.1.108 | - | -
UDP-3-O-(3-hydroxymyristoyl)glucosamine acyltransferase | (R)-3-Hydroxytetradecanoyl-[acyl-carrier protein] + UDP-3-O-(3-hydroxytetradecanoyl)-D-glucosamine => acyl carrier protein + proton + UDP-2,3-bis(3-hydroxytetradecanoyl)glucosamine | cytosol | 2.3.1.191 | 6666666.58860.peg.839 | -
Lipid A disaccaride synthase | 2,3-Bis(3-hydroxytetradecanoyl)-beta-D-glucosaminyl 1-phosphate + UDP-2,3-bis(3-hydroxytetradecanoyl)glucosamine => proton + Lipid A Disaccharide + UDP | cytosol | 2.4.1.182 | 6666666.58860.peg.704 or 6666666.58860.peg.3405 | -
Tetraacyldisaccharide 4kinase | ATP + Lipid A Disaccharide => ADP + proton + 2,3,23-Tetrakis(beta-hydroxymyristoyl)-D-glucosaminyl-1,6-beta-D-glucosamine 1,4-bisphosphate | cytosol | 2.7.1.130 | 6666666.58860.peg.3418 | -
UDP-sugar hydrolase | Water + UDP-2,3-bis(3-hydroxytetradecanoyl)glucosamine => 2 proton + 2,3-Bis(3-hydroxytetradecanoyl)-beta-D-glucosaminyl 1-phosphate + UMP | cytosol | 3.6.1.54 | - | -

Genes: 6666666.58860.peg.3799, 6666666.58860.peg.2317, 6666666.58860.peg.3242, 6666666.58860.peg.948, 6666666.58860.peg.704, 6666666.58860.peg.3405, 6666666.58860.peg.1295, 6666666.58860.peg.1931, 6666666.58860.peg.2288, 6666666.58860.peg.3418, 6666666.58860.peg.839